Pathway: Microbial metabolism in diverse environments - Emergencia timonensis
KEGG pathway etm01120
Organism: Emergencia timonensis (Prokaryotes > Bacteria > Clostridia > Emergencia)
Genes are placed on KEGG's reference pathway by orthology. The organism may not use every step.
Class: Pathway map

[Phosphate acetyltransferase-acetate kinase pathway, acetyl-CoA => acetate (module M00579, complete in this genome)]
Step 1: Acetyl-CoA <=> Acetyl phosphate. Acetyl-CoA + Orthophosphate <=> CoA + Acetyl phosphate (R00230, EC 2.3.1.8). Catalysed by putative phosphotransacetylase: CE91St48_24620.
Step 2: Acetyl phosphate <=> Acetate. ATP + Acetate <=> ADP + Acetyl phosphate (R00315, EC 2.7.2.1). Catalysed by acetate kinase: ackA (CE91St48_18720).

[Reductive pentose phosphate cycle (Calvin cycle) (module M00165, partly present)]
Step 1: CO2 + D-Ribulose 1,5-bisphosphate <=> 3-Phospho-D-glycerate. Reaction R00024. No gene is listed for this step.
Step 2: 3-Phospho-D-glycerate <=> 3-Phospho-D-glyceroyl phosphate. ATP + 3-Phospho-D-glycerate <=> ADP + 3-Phospho-D-glyceroyl phosphate (R01512, EC 2.7.2.3). Catalysed by phosphoglycerate kinase: pgk (CE91St48_20770).
Step 3: 3-Phospho-D-glyceroyl phosphate <=> D-Glyceraldehyde 3-phosphate. D-Glyceraldehyde 3-phosphate + Orthophosphate + NAD+ <=> 3-Phospho-D-glyceroyl phosphate + NADH + H+ (R01061, EC 1.2.1.12). Catalysed by glyceraldehyde 3-phosphate dehydrogenase (phosphorylating): gapA (CE91St48_09290), gap-2 (CE91St48_20780).
Step 4: D-Glyceraldehyde 3-phosphate <=> Glycerone phosphate (R01015, EC 5.3.1.1). Catalysed by triosephosphate isomerase (TIM): tpi (CE91St48_20760).
Step 5: D-Glyceraldehyde 3-phosphate + Glycerone phosphate <=> D-Fructose 1,6-bisphosphate. D-Fructose 1,6-bisphosphate <=> Glycerone phosphate + D-Glyceraldehyde 3-phosphate (R01068, EC 4.1.2.13). Catalysed by fructose-bisphosphate aldolase, class II: CE91St48_36590.
Step 6: D-Fructose 1,6-bisphosphate <=> D-Fructose 6-phosphate. D-Fructose 1,6-bisphosphate + H2O <=> D-Fructose 6-phosphate + Orthophosphate (R00762, EC 3.1.3.11). Catalysed by fructose-1,6-bisphosphatase III: fbp (CE91St48_34850).
Step 7: D-Fructose 6-phosphate + D-Glyceraldehyde 3-phosphate <=> D-Erythrose 4-phosphate + D-Xylulose 5-phosphate (R01067, EC 2.2.1.1). Catalysed by transketolase: CE91St48_10760, CE91St48_10770.
Step 8: D-Erythrose 4-phosphate + Glycerone phosphate <=> Sedoheptulose 1,7-bisphosphate. Sedoheptulose 1,7-bisphosphate <=> Glycerone phosphate + D-Erythrose 4-phosphate (R01829, EC 4.1.2.13). Catalysed by fructose-bisphosphate aldolase, class II: CE91St48_36590.
Step 9: From the product of step 7: D-Erythrose 4-phosphate + D-Fructose 6-phosphate <=> Sedoheptulose 7-phosphate + D-Glyceraldehyde 3-phosphate. Reaction R08575. No gene is listed for this step.
Step 10: From the product of step 8: Sedoheptulose 1,7-bisphosphate <=> Sedoheptulose 7-phosphate. Reaction R01845. No gene is listed for this step.
Step 11: Sedoheptulose 7-phosphate + D-Glyceraldehyde 3-phosphate <=> D-Ribose 5-phosphate + D-Xylulose 5-phosphate (R01641, EC 2.2.1.1). Catalysed by transketolase: CE91St48_10760, CE91St48_10770.
Step 12: D-Ribose 5-phosphate <=> D-Ribulose 5-phosphate (R01056, EC 5.3.1.6). Catalysed by ribose 5-phosphate isomerase B: rpiB (CE91St48_03300).
Step 13: From the product of step 11: D-Xylulose 5-phosphate <=> D-Ribulose 5-phosphate. D-Ribulose 5-phosphate <=> D-Xylulose 5-phosphate (R01529, EC 5.1.3.1). Catalysed by ribulose-phosphate 3-epimerase: rpe (CE91St48_17520).
Step 14: D-Ribulose 5-phosphate <=> D-Ribulose 1,5-bisphosphate. Reaction R01523. No gene is listed for this step.

[Pentose phosphate pathway (Pentose phosphate cycle) (module M00004, partly present)]
Step 1: beta-D-Glucose 6-phosphate <=> D-Glucono-1,5-lactone 6-phosphate. Reaction R02736 or R10907. No gene is listed for this step.
Step 2: D-Glucono-1,5-lactone 6-phosphate <=> 6-Phospho-D-gluconate. Reaction R02035. No gene is listed for this step.
Step 3: 6-Phospho-D-gluconate <=> D-Ribulose 5-phosphate. Reaction R01528 or R10221. No gene is listed for this step.
Step 4: D-Ribulose 5-phosphate <=> D-Xylulose 5-phosphate. Reaction R01529 (rpe), as in step 13 of module M00165.
Step 5: From the product of step 3: D-Ribulose 5-phosphate <=> D-Ribose 5-phosphate. Reaction R01056 (rpiB), as in step 12 of module M00165.
Step 6: D-Ribose 5-phosphate + D-Xylulose 5-phosphate <=> Sedoheptulose 7-phosphate + D-Glyceraldehyde 3-phosphate. Reaction R01641 (CE91St48_10760, CE91St48_10770), as in step 11 of module M00165.
Step 7: Sedoheptulose 7-phosphate + D-Glyceraldehyde 3-phosphate <=> D-Erythrose 4-phosphate + D-Fructose 6-phosphate. Reaction R08575. No gene is listed for this step.
Step 8: D-Erythrose 4-phosphate + D-Xylulose 5-phosphate <=> D-Fructose 6-phosphate + D-Glyceraldehyde 3-phosphate. Reaction R01067 (CE91St48_10760, CE91St48_10770), as in step 7 of module M00165.
Step 9: D-Fructose 6-phosphate <=> alpha-D-Glucose 6-phosphate. alpha-D-Glucose 6-phosphate <=> D-Fructose 6-phosphate (R13199, EC 5.3.1.9). Catalysed by glucose-6-phosphate isomerase: CE91St48_03140.
Step 10: alpha-D-Glucose 6-phosphate <=> beta-D-Glucose 6-phosphate (R02739, EC 5.3.1.9). Catalysed by glucose-6-phosphate isomerase: CE91St48_03140.

[Further reactions]
  Acetyl-CoA <=> Malonyl-CoA. ATP + Acetyl-CoA + HCO3- <=> ADP + Orthophosphate + Malonyl-CoA (R00742, EC 6.4.1.2). Catalysed by acetyl-CoA carboxylase, biotin carboxylase subunit: accC (CE91St48_09870); acetyl-CoA carboxylase carboxyl transferase subunit alpha: accA (CE91St48_09890); acetyl-CoA carboxylase carboxyl transferase subunit beta: accD (CE91St48_09880); acetyl-CoA carboxylase biotin carboxyl carrier protein: CE91St48_09860.
  Propanoyl-CoA <=> (S)-Methylmalonyl-CoA. ATP + Propanoyl-CoA + HCO3- <=> ADP + Orthophosphate + (S)-Methylmalonyl-CoA (R01859, EC 6.4.1.3). Catalysed by propionyl-CoA carboxylase beta subunit: CE91St48_39450.
  Fumarate <=> (S)-Malate. (S)-Malate <=> Fumarate + H2O (R01082, EC 4.2.1.2). Catalysed by fumarate hydratase, class II: fumC (CE91St48_12910).
  4-Hydroxybutyryl-CoA <=> Crotonoyl-CoA. 4-Hydroxybutyryl-CoA <=> Crotonoyl-CoA + H2O (R10782, EC 4.2.1.120). Catalysed by 4-hydroxybutyryl-CoA dehydratase / vinylacetyl-CoA-Delta-isomerase: abfD_1 (CE91St48_13840), abfD_2 (CE91St48_25600), CE91St48_30890, abfD_3 (CE91St48_33910).
  Acetoacetyl-CoA <=> Acetyl-CoA. 2 Acetyl-CoA <=> CoA + Acetoacetyl-CoA (R00238, EC 2.3.1.9). Catalysed by acetyl-CoA C-acetyltransferase: thl_1 (CE91St48_05510), CE91St48_13730, CE91St48_25520, paaJ (CE91St48_25680), thl_2 (CE91St48_30880).
  2-Hydroxymuconate <=> gamma-Oxalocrotonate (R03966, EC 5.3.2.6). Catalysed by 4-oxalocrotonate tautomerase: CE91St48_22500.
  2-Hydroxy-5-methyl-cis,cis-muconate <=> 2-Oxo-5-methyl-cis-muconate (R05389, EC 5.3.2.6). Catalysed by 4-oxalocrotonate tautomerase: CE91St48_22500.
  Acetyl-CoA <=> Pyruvate. 2 Reduced ferredoxin + Acetyl-CoA + CO2 + 2 H+ <=> 2 Oxidized ferredoxin + Pyruvate + CoA (R01196, EC 1.2.7.1, 1.2.7.11). Catalysed by pyruvate ferredoxin oxidoreductase alpha subunit: CE91St48_31610; pyruvate ferredoxin oxidoreductase beta subunit: CE91St48_31600; pyruvate ferredoxin oxidoreductase delta subunit: CE91St48_31620; pyruvate ferredoxin oxidoreductase gamma subunit: CE91St48_31630; 2-oxoglutarate/2-oxoacid ferredoxin oxidoreductase subunit alpha: CE91St48_01500, CE91St48_01530, CE91St48_06360; 2-oxoglutarate/2-oxoacid ferredoxin oxidoreductase subunit beta: korB (CE91St48_01490), CE91St48_01540, CE91St48_06370; pyruvate-ferredoxin/flavodoxin oxidoreductase: CE91St48_34030, nifJ2_1 (CE91St48_34680), nifJ2_2 (CE91St48_36820).
  Acetyl-CoA <=> Pyruvate. Pyruvate + CoA + Oxidized flavodoxin <=> Acetyl-CoA + CO2 + Reduced flavodoxin (R10866, EC 1.2.8.1). Catalysed by pyruvate-ferredoxin/flavodoxin oxidoreductase: CE91St48_34030, nifJ2_1, nifJ2_2.
  Pyruvate <=> Phosphoenolpyruvate. ATP + Pyruvate + Orthophosphate <=> AMP + Phosphoenolpyruvate + Diphosphate (R00206, EC 2.7.9.1). Catalysed by pyruvate, orthophosphate dikinase: ppdK (CE91St48_29150).
  Pyruvate <=> Oxaloacetate. ATP + Pyruvate + HCO3- <=> ADP + Orthophosphate + Oxaloacetate (R00344, EC 6.4.1.1). Catalysed by pyruvate carboxylase: pykA (CE91St48_28720).
  Succinyl-CoA <=> 2-Oxoglutarate. 2 Reduced ferredoxin + Succinyl-CoA + CO2 + 2 H+ <=> 2 Oxidized ferredoxin + 2-Oxoglutarate + CoA (R01197, EC 1.2.7.11, 1.2.7.3). Catalysed by 2-oxoglutarate/2-oxoacid ferredoxin oxidoreductase subunit alpha: CE91St48_01500, CE91St48_01530, CE91St48_06360; 2-oxoglutarate/2-oxoacid ferredoxin oxidoreductase subunit beta: korB, CE91St48_01540, CE91St48_06370; 2-oxoglutarate ferredoxin oxidoreductase subunit delta: CE91St48_01510, CE91St48_01520, CE91St48_06350; 2-oxoglutarate ferredoxin oxidoreductase subunit gamma: CE91St48_01480, CE91St48_01550, CE91St48_06380.
  Isocitrate <=> cis-Aconitate. Isocitrate <=> cis-Aconitate + H2O (R01900, EC 4.2.1.3). Catalysed by aconitate hydratase: CE91St48_30700.
  cis-Aconitate <=> Citrate. Citrate <=> cis-Aconitate + H2O (R01325, EC 4.2.1.3). Catalysed by aconitate hydratase: CE91St48_30700.
  (R)-3-Hydroxybutanoyl-CoA <=> Crotonoyl-CoA. (R)-3-Hydroxybutanoyl-CoA <=> Crotonoyl-CoA + H2O (R03027, EC 4.2.1.55). Catalysed by 3-hydroxybutyryl-CoA dehydratase: CE91St48_36200.
  Oxaloacetate + Acetyl-CoA <=> Citrate. Citrate + CoA <=> Acetyl-CoA + H2O + Oxaloacetate (R00351, EC 2.3.3.3). Catalysed by citrate (Re)-synthase: CE91St48_30720.
  2-Oxoglutarate <=> L-Glutamate. L-Glutamate + NADP+ + H2O <=> 2-Oxoglutarate + Ammonia + NADPH + H+ (R00248, EC 1.4.1.4). Catalysed by glutamate dehydrogenase (NADP+): gdh (CE91St48_10710).
  L-Lysine <=> D-Lysine (R00460, EC 5.1.1.10). Catalysed by amino-acid racemase: ygeA (CE91St48_05080).
  Glycine <=> L-Serine. 5,10-Methylenetetrahydrofolate + Glycine + H2O <=> Tetrahydrofolate + L-Serine (R00945, EC 2.1.2.1). Catalysed by glycine hydroxymethyltransferase: glyA (CE91St48_21500).
  Hydroxypyruvate <=> D-Glycerate. D-Glycerate + NAD+ <=> Hydroxypyruvate + NADH + H+ (R01388, EC 1.1.1.29). Catalysed by glycerate dehydrogenase: CE91St48_25340.
  2-Phospho-D-glycerate <=> Phosphoenolpyruvate. 2-Phospho-D-glycerate <=> Phosphoenolpyruvate + H2O (R00658, EC 4.2.1.11). Catalysed by enolase 1/2/3: CE91St48_18020.
  Phenylacetic acid <=> Phenylacetyl-CoA. ATP + Phenylacetic acid + CoA <=> AMP + Diphosphate + Phenylacetyl-CoA (R02539, EC 6.2.1.30). Catalysed by phenylacetate-CoA ligase: CE91St48_16700.
  (3S)-3-Hydroxyadipyl-CoA <=> 3-Oxoadipyl-CoA. (3S)-3-Hydroxyadipyl-CoA + NAD+ <=> 3-Oxoadipyl-CoA + NADH + H+ (R06941, EC 1.1.1.157). Catalysed by 3-hydroxybutyryl-CoA dehydrogenase: hbd (CE91St48_03150), CE91St48_09330, CE91St48_13830, CE91St48_25670, mmgB (CE91St48_30870).
  Formate + Tetrahydrofolate <=> 10-Formyltetrahydrofolate. Tetrahydrofolate + Formate + ATP <=> ADP + Orthophosphate + 10-Formyltetrahydrofolate (R00943, EC 6.3.4.3). Catalysed by formate--tetrahydrofolate ligase: CE91St48_22580.
  10-Formyltetrahydrofolate <=> 5,10-Methenyltetrahydrofolate. 5,10-Methenyltetrahydrofolate + H2O <=> 10-Formyltetrahydrofolate + H+ (R01655, EC 3.5.4.9). Catalysed by methylenetetrahydrofolate dehydrogenase (NADP+) / methenyltetrahydrofolate cyclohydrolase: folD (CE91St48_22450).
  5,10-Methenyltetrahydrofolate <=> 5,10-Methylenetetrahydrofolate. 5,10-Methylenetetrahydrofolate + NADP+ <=> 5,10-Methenyltetrahydrofolate + NADPH (R01220, EC 1.5.1.5). Catalysed by methylenetetrahydrofolate dehydrogenase (NADP+) / methenyltetrahydrofolate cyclohydrolase: folD.
  5,10-Methylenetetrahydrofolate <=> 5-Methyltetrahydrofolate. 5-Methyltetrahydrofolate + NAD+ <=> 5,10-Methylenetetrahydrofolate + NADH + H+ (R07168, EC 1.5.1.54). Catalysed by methylenetetrahydrofolate reductase (NADH): metF (CE91St48_18370).
  L-Aspartate <=> 4-Phospho-L-aspartate. ATP + L-Aspartate <=> ADP + 4-Phospho-L-aspartate (R00480, EC 2.7.2.4). Catalysed by aspartate kinase: CE91St48_07560, lysC (CE91St48_28770).
  4-Phospho-L-aspartate <=> L-Aspartate 4-semialdehyde. L-Aspartate 4-semialdehyde + Orthophosphate + NADP+ <=> 4-Phospho-L-aspartate + NADPH + H+ (R02291, EC 1.2.1.11). Catalysed by aspartate-semialdehyde dehydrogenase: asd (CE91St48_18760).
  L-Xylulose 5-phosphate <=> L-Ribulose 5-phosphate. L-Ribulose 5-phosphate <=> L-Xylulose 5-phosphate (R03244, EC 5.1.3.22). Catalysed by L-ribulose-5-phosphate 3-epimerase: CE91St48_34100.
  Dimethylamine <=> 2-(Methylthio)ethanesulfonate. Dimethylamine + Coenzyme M <=> 2-(Methylthio)ethanesulfonate + Methylamine (R09999, EC 2.1.1.249). Catalysed by dimethylamine---corrinoid protein Co-methyltransferase: mtbB_1 (CE91St48_13070); dimethylamine corrinoid protein: CE91St48_05950.
  Trimethylamine <=> 2-(Methylthio)ethanesulfonate. Trimethylamine + Coenzyme M <=> 2-(Methylthio)ethanesulfonate + Dimethylamine (R09124, EC 2.1.1.250). Catalysed by trimethylamine---corrinoid protein Co-methyltransferase: mttB_2 (CE91St48_13060); trimethylamine corrinoid protein: CE91St48_13050, CE91St48_13080.
  D-Altronate <=> 2-Dehydro-3-deoxy-D-gluconate. D-Altronate <=> 2-Dehydro-3-deoxy-D-gluconate + H2O (R01540, EC 4.2.1.7). Catalysed by altronate hydrolase: CE91St48_25590; altronate dehydratase small subunit: CE91St48_22730; altronate dehydratase large subunit: uxaA (CE91St48_22740).
  3-Oxopropanoate <=> Acetyl-CoA. 3-Oxopropanoate + CoA + NAD+ <=> Acetyl-CoA + CO2 + NADH + H+ (R00705, EC 1.2.1.18, 1.2.1.27). Catalysed by malonate-semialdehyde dehydrogenase (acetylating) / methylmalonate-semialdehyde dehydrogenase: iolA (CE91St48_21760).
  3-Oxopropanoate <=> Acetyl-CoA. 3-Oxopropanoate + CoA + NADP+ <=> Acetyl-CoA + CO2 + NADPH + H+ (R00706, EC 1.2.1.18). Catalysed by malonate-semialdehyde dehydrogenase (acetylating) / methylmalonate-semialdehyde dehydrogenase: iolA.
  D-Fructose 6-phosphate <=> D-Fructose 1,6-bisphosphate. ATP + D-Fructose 6-phosphate <=> ADP + D-Fructose 1,6-bisphosphate (R00756, EC 2.7.1.11). Catalysed by 6-phosphofructokinase 1: pfkA (CE91St48_10200).
  Sulfite <=> Hydrogen sulfide. Hydrogen sulfide + 3 NADP+ + 3 H2O <=> Sulfite + 3 NADPH + 3 H+ (R00858, EC 1.8.1.2). Catalysed by anaerobic sulfite reductase subunit C: CE91St48_26970, asrC (CE91St48_30170); anaerobic sulfite reductase subunit A: asrA_1 (CE91St48_26990), asrA_2 (CE91St48_30190); anaerobic sulfite reductase subunit B: CE91St48_26980, asrB (CE91St48_30180).
  N(alpha)-Acetyl-L-2,4-diaminobutyrate <=> L-2,4-Diaminobutanoate. N(alpha)-Acetyl-L-2,4-diaminobutyrate + H2O <=> L-2,4-Diaminobutanoate + Acetate (R09801, EC 3.5.1.125). Catalysed by N2-acetyl-L-2,4-diaminobutanoate deacetylase: CE91St48_29650.
  Acetaldehyde <=> Acetate. Acetaldehyde + NAD+ + H2O <=> Acetate + NADH + H+ (R00710, EC 1.2.1.3). Catalysed by aldehyde dehydrogenase (NAD+): CE91St48_32360.
  Acetate <=> Acetyl-CoA. ATP + Acetate + CoA <=> ADP + Acetyl-CoA + Orthophosphate (R00229, EC 6.2.1.13). Catalysed by acetate---CoA ligase (ADP-forming): CE91St48_01560.
  Glycolate <=> Glyoxylate. Glycolate + Oxygen <=> Glyoxylate + Hydrogen peroxide (R00475, EC 1.1.3.15). Catalysed by glycolate dehydrogenase FAD-linked subunit: CE91St48_28780.
  Glycolate <=> Glyoxylate. Glycolate + Acceptor <=> Glyoxylate + Reduced acceptor (R00476, EC 1.1.99.14). Catalysed by glycolate dehydrogenase FAD-linked subunit: CE91St48_28780.
  Glycolate <=> Glyoxylate. Glycolate + NAD+ <=> Glyoxylate + NADH + H+ (R00717, EC 1.1.1.29). Catalysed by glycerate dehydrogenase: CE91St48_25340.
  Succinate <=> Succinyl-CoA. Succinyl-CoA + Acetate <=> Acetyl-CoA + Succinate (R10343, EC 2.8.3.18). Catalysed by succinyl-CoA:acetate CoA-transferase: cat1 (CE91St48_23130).
  Pyruvate <=> Phosphoenolpyruvate. ATP + Pyruvate <=> ADP + Phosphoenolpyruvate (R00200, EC 2.7.1.40). Catalysed by pyruvate kinase: pyk (CE91St48_23120).
  Phosphonoacetaldehyde <=> Acetaldehyde. Phosphonoacetaldehyde + H2O <=> Acetaldehyde + Orthophosphate (R00747, EC 3.11.1.1). Catalysed by phosphonoacetaldehyde hydrolase: CE91St48_24900.
  Pyruvate <=> Acetyl-CoA. Pyruvate + CoA + NAD+ <=> Acetyl-CoA + CO2 + NADH + H+ (R00209, EC 1.2.1.104). Catalysed by dihydrolipoyl dehydrogenase: CE91St48_27720, acoL (CE91St48_33920).
  Pyruvate <=> Acetyl-CoA. Acetyl-CoA + Formate <=> CoA + Pyruvate (R00212, EC 2.3.1.54). Catalysed by formate C-acetyltransferase: plfB (CE91St48_35010).
  (S)-3-Hydroxybutanoyl-CoA <=> Acetoacetyl-CoA. (S)-3-Hydroxybutanoyl-CoA + NADP+ <=> Acetoacetyl-CoA + NADPH + H+ (R01976, EC 1.1.1.157). Catalysed by 3-hydroxybutyryl-CoA dehydrogenase: hbd, CE91St48_09330, CE91St48_13830, CE91St48_25670, mmgB.
  Oxaloacetate <=> Phosphoenolpyruvate. GTP + Oxaloacetate <=> GDP + Phosphoenolpyruvate + CO2 (R00431, EC 4.1.1.32). Catalysed by phosphoenolpyruvate carboxykinase (GTP): pckG (CE91St48_39510).
  Oxaloacetate <=> Phosphoenolpyruvate. ITP + Oxaloacetate <=> IDP + Phosphoenolpyruvate + CO2 (R00726, EC 4.1.1.32). Catalysed by phosphoenolpyruvate carboxykinase (GTP): pckG.
  2-Oxoglutarate <=> Succinyl-CoA. 2-Oxoglutarate + CoA + NAD+ <=> Succinyl-CoA + CO2 + NADH + H+ (R08549, EC 1.2.1.105). Catalysed by dihydrolipoyl dehydrogenase: CE91St48_27720, acoL.
  4-Aminobutanoate <=> Succinate semialdehyde. 4-Aminobutanoate + 2-Oxoglutarate <=> Succinate semialdehyde + L-Glutamate (R01648, EC 2.6.1.19). Catalysed by 4-aminobutyrate aminotransferase: CE91St48_34290.
  L-Glutamate <=> L-Glutamyl-tRNA(Glu). tRNA(Glu) + L-Glutamate + ATP <=> L-Glutamyl-tRNA(Glu) + Diphosphate + AMP (R05578, EC 6.1.1.17). Catalysed by glutamyl-tRNA synthetase: gltX (CE91St48_09820).
  L-Glutamyl-tRNA(Glu) <=> (S)-4-Amino-5-oxopentanoate. L-Glutamyl-tRNA(Glu) + NADPH + H+ <=> (S)-4-Amino-5-oxopentanoate + tRNA(Glu) + NADP+ (R04109, EC 1.2.1.70). Catalysed by glutamyl-tRNA reductase: CE91St48_21120.
  (S)-4-Amino-5-oxopentanoate <=> 5-Aminolevulinate. 5-Aminolevulinate <=> (S)-4-Amino-5-oxopentanoate (R02272, EC 5.4.3.8). Catalysed by glutamate-1-semialdehyde 2,1-aminomutase: hemL_1 (CE91St48_00430), CE91St48_16540, hemL_2 (CE91St48_21050), CE91St48_30960, CE91St48_32390.
  5-Aminolevulinate <=> Porphobilinogen. 2 5-Aminolevulinate <=> Porphobilinogen + 2 H2O (R00036, EC 4.2.1.24). Catalysed by porphobilinogen synthase: CE91St48_21060.
  Porphobilinogen <=> Hydroxymethylbilane. 4 Porphobilinogen + H2O <=> Hydroxymethylbilane + 4 Ammonia (R00084, EC 2.5.1.61). Catalysed by hydroxymethylbilane synthase: hemC (CE91St48_21080).
  Hydroxymethylbilane <=> Uroporphyrinogen III. Hydroxymethylbilane <=> Uroporphyrinogen III + H2O (R03165, EC 4.2.1.75). Catalysed by uroporphyrinogen III methyltransferase / synthase: CE91St48_21070.
  Uroporphyrinogen III <=> Precorrin 2. 2 S-Adenosyl-L-methionine + Uroporphyrinogen III <=> 2 S-Adenosyl-L-homocysteine + Precorrin 2 (R03194, EC 2.1.1.107). Catalysed by uroporphyrinogen III methyltransferase / synthase: CE91St48_21070.
  Isocitrate <=> 2-Oxoglutarate. Isocitrate + NAD+ <=> 2-Oxoglutarate + CO2 + NADH + H+ (R00709, EC 1.1.1.41). Catalysed by isocitrate dehydrogenase (NAD+): CE91St48_30690.
  3-Phospho-D-glycerate <=> 3-Phosphonooxypyruvate. 3-Phospho-D-glycerate + NAD+ <=> 3-Phosphonooxypyruvate + NADH + H+ (R01513, EC 1.1.1.95). Catalysed by D-3-phosphoglycerate dehydrogenase / 2-oxoglutarate reductase: CE91St48_25170, CE91St48_25470, CE91St48_29290.
  D-Ribose 5-phosphate <=> 5-Phospho-alpha-D-ribose 1-diphosphate. ATP + D-Ribose 5-phosphate <=> AMP + 5-Phospho-alpha-D-ribose 1-diphosphate (R01049, EC 2.7.6.1). Catalysed by ribose-phosphate pyrophosphokinase: prsA (CE91St48_23050).
  L-Lysine <=> (2R,3R)-3-Methylornithine (R10010, EC 5.4.99.58). Catalysed by methylornithine synthase: CE91St48_13120.
  (2R,3R)-3-Methylornithine + L-Lysine <=> (2R,3R)-3-Methylornithinyl-N6-lysine. L-Lysine + (2R,3R)-3-Methylornithine + ATP <=> (2R,3R)-3-Methylornithinyl-N6-lysine + Products of ATP breakdown (R10011, EC 6.3.2.59). Catalysed by 3-methylornithine--L-lysine ligase: CE91St48_13130.
  (2R,3R)-3-Methylornithinyl-N6-lysine <=> (2R,3R)-3-Methylglutamyl-5-semialdehyde-N6-lysine. (2R,3R)-3-Methylornithinyl-N6-lysine + NAD+ + H2O <=> (2R,3R)-3-Methylglutamyl-5-semialdehyde-N6-lysine + Ammonia + NADH + H+ (R10012, EC 1.4.1.-). Catalysed by 3-methylornithyl-N6-L-lysine dehydrogenase: pylD (CE91St48_13150).
  Glutaconyl-1-CoA <=> Crotonoyl-CoA. Glutaconyl-1-CoA <=> Crotonoyl-CoA + CO2 (R03028, EC 1.3.8.6, 7.2.4.5). Catalysed by carboxybiotin decarboxylase: CE91St48_39420; glutaconyl-CoA/methylmalonyl-CoA decarboxylase subunit gamma: CE91St48_39430.
  L-Serine <=> O-Acetyl-L-serine. L-Serine + Acetyl-CoA <=> O-Acetyl-L-serine + CoA (R00586, EC 2.3.1.30). Catalysed by serine O-acetyltransferase: CE91St48_38300.
  Hydrogen sulfide + O-Acetyl-L-serine <=> Acetate + L-Cysteine. O-Acetyl-L-serine + Hydrogen sulfide <=> L-Cysteine + Acetate (R00897, EC 2.5.1.47). Catalysed by cysteine synthase: cysK_1 (CE91St48_01050), CE91St48_03370, cysK_2 (CE91St48_36130).
  L-Serine <=> 5,10-Methylenetetrahydromethanopterin. L-Serine + 5,6,7,8-Tetrahydromethanopterin <=> 5,10-Methylenetetrahydromethanopterin + Glycine + H2O (R09099, EC 2.1.2.1). Catalysed by glycine hydroxymethyltransferase: glyA.
  2-Phospho-D-glycerate <=> 3-Phospho-D-glycerate (R01518, EC 5.4.2.12). Catalysed by 2,3-bisphosphoglycerate-independent phosphoglycerate mutase: gpmI (CE91St48_10470); 2,3-bisphosphoglycerate-independent phosphoglycerate mutase: CE91St48_25150.
  alpha-D-Glucose 6-phosphate <=> beta-D-Fructose 6-phosphate (R02740, EC 5.3.1.9). Catalysed by glucose-6-phosphate isomerase: CE91St48_03140.
  Formate <=> CO2. Formate + NAD+ <=> H+ + CO2 + NADH (R00519, EC 1.17.1.9). Catalysed by formate dehydrogenase major subunit: CE91St48_17660.
  Nicotinate <=> 6-Hydroxynicotinate. Nicotinate + NADP+ + H2O <=> 6-Hydroxynicotinate + NADPH + H+ (R01720, EC 1.17.1.5). Catalysed by nicotinate dehydrogenase FAD-subunit: CE91St48_21740.
  2,3-Dimethylmaleate <=> (2R,3S)-2,3-Dimethylmalate. 2,3-Dimethylmaleate + H2O <=> (2R,3S)-2,3-Dimethylmalate (R03069, EC 4.2.1.85). Catalysed by dimethylmaleate hydratase large subunit: leuC (CE91St48_22370); dimethylmaleate hydratase small subunit: leuD (CE91St48_22380).
  Methylamine <=> N-Methyl-L-glutamate. Methylamine + L-Glutamate <=> Ammonia + N-Methyl-L-glutamate (R01586, EC 2.1.1.21). Catalysed by methylamine---glutamate N-methyltransferase subunit C: CE91St48_16690.
  2-Dehydro-3-deoxy-D-gluconate <=> (4S)-4,6-Dihydroxy-2,5-dioxohexanoate. 2-Dehydro-3-deoxy-D-gluconate + NAD+ <=> (4S)-4,6-Dihydroxy-2,5-dioxohexanoate + NADH + H+ (R01542, EC 1.1.1.127). Catalysed by 2-dehydro-3-deoxy-D-gluconate 5-dehydrogenase: CE91St48_25460, kduD1 (CE91St48_30910).
  L-Aspartate 4-semialdehyde <=> (2S,4S)-4-Hydroxy-2,3,4,5-tetrahydrodipicolinate. L-Aspartate 4-semialdehyde + Pyruvate <=> (2S,4S)-4-Hydroxy-2,3,4,5-tetrahydrodipicolinate + H2O (R10147, EC 4.3.3.7). Catalysed by 4-hydroxy-tetrahydrodipicolinate synthase: dapA_1 (CE91St48_18740), dapA_2 (CE91St48_35120).
  (2S,3S)-2-Acetamido-3-hydroxy-4-aminobutyrate <=> 4-Amino-L-allothreonine. (2S,3S)-2-Acetamido-3-hydroxy-4-aminobutyrate + H2O <=> 4-Amino-L-allothreonine + Acetate (R13639, EC 3.5.1.125). Catalysed by N2-acetyl-L-2,4-diaminobutanoate deacetylase: CE91St48_29650.
  (S)-Allantoin <=> Allantoate. (S)-Allantoin + H2O <=> Allantoate (R02425, EC 3.5.2.5). Catalysed by allantoinase: allB (CE91St48_23800).
  Ammonia <=> L-Glutamine. ATP + L-Glutamate + Ammonia <=> ADP + Orthophosphate + L-Glutamine (R00253, EC 6.3.1.2). Catalysed by glutamine synthetase: glnA (CE91St48_04310), CE91St48_23530.
  Allantoate <=> (S)-Ureidoglycine. Allantoate + H2O <=> (S)-Ureidoglycine + Ammonia + CO2 (R02423, EC 3.5.3.9). Catalysed by allantoate deiminase: CE91St48_18280, pucF (CE91St48_23790), CE91St48_33990.
  (S)-Allantoin <=> (R)(-)-Allantoin (R03925, EC 5.1.99.3). Catalysed by allantoin racemase: CE91St48_10330, CE91St48_10350, CE91St48_15780, hyuR (CE91St48_34000), CE91St48_39280.
  Acrylic acid <=> Acrylamide. Acrylic acid + Ammonia <=> Acrylamide + H2O (R05551, EC 3.5.1.4). Catalysed by amidase: gatA (CE91St48_12100).
  3'-Phosphoadenylyl sulfate <=> Adenylyl sulfate. 3'-Phosphoadenylyl sulfate + H2O <=> Adenylyl sulfate + Orthophosphate (R00508, EC 3.1.3.7). Catalysed by bifunctional oligoribonuclease and PAP phosphatase NrnA: CE91St48_16400.
  Hydrogen sulfide <=> Sulfite. Sulfite + 3 NADH + 3 H+ <=> Hydrogen sulfide + 3 NAD+ + 3 H2O (R10146). Catalysed by anaerobic sulfite reductase subunit C: CE91St48_26970, asrC; anaerobic sulfite reductase subunit A: asrA_1, asrA_2; anaerobic sulfite reductase subunit B: CE91St48_26980, asrB.
  Carbamoyl phosphate <=> Ammonia + CO2. ATP + Ammonia + HCO3- <=> ADP + Carbamoyl phosphate + H2O (R00150, EC 2.7.2.2). Catalysed by carbamate kinase: CE91St48_35620.
  Ethanol <=> Acetaldehyde. Ethanol + NAD+ <=> Acetaldehyde + NADH + H+ (R00754, EC 1.1.1.1). Catalysed by alcohol dehydrogenase: CE91St48_18480.
  D-Fructose 1-phosphate <=> Glycerone phosphate. D-Fructose 1-phosphate <=> Glycerone phosphate + D-Glyceraldehyde (R02568, EC 4.1.2.13). Catalysed by fructose-bisphosphate aldolase, class II: CE91St48_36590.
  D-Glucose 1-phosphate <=> alpha-D-Glucose 6-phosphate (R00959, EC 5.4.2.2). Catalysed by phosphoglucomutase: pgm (CE91St48_19050).
  Butanoyl-CoA <=> Crotonoyl-CoA. Butanoyl-CoA + FAD <=> FADH2 + Crotonoyl-CoA (R01175, EC 1.3.8.1). Catalysed by butyryl-CoA dehydrogenase: bcd_1 (CE91St48_06210), bcd2_1 (CE91St48_15040), bcd_2 (CE91St48_25710), bcd2_2 (CE91St48_30850), bcd_3 (CE91St48_33900).
  2,4,6/3,5-Pentahydroxycyclohexanone <=> 3D-3,5/4-Trihydroxycyclohexane-1,2-dione. 2,4,6/3,5-Pentahydroxycyclohexanone <=> 3D-3,5/4-Trihydroxycyclohexane-1,2-dione + H2O (R02782, EC 4.2.1.44). Catalysed by inosose dehydratase: CE91St48_33770, CE91St48_33850.
  O-Phospho-L-homoserine <=> L-Threonine. O-Phospho-L-homoserine + H2O <=> L-Threonine + Orthophosphate (R01466, EC 4.2.3.1). Catalysed by threonine synthase: thrC (CE91St48_28360).
  L-Threonine <=> Glycine. L-Threonine <=> Glycine + Acetaldehyde (R00751, EC 4.1.2.48). Catalysed by threonine aldolase: CE91St48_35820.
  L-Homoserine <=> L-Aspartate 4-semialdehyde. L-Homoserine + NAD+ <=> L-Aspartate 4-semialdehyde + NADH + H+ (R01773, EC 1.1.1.3). Catalysed by homoserine dehydrogenase: CE91St48_10660, CE91St48_20810, thrA_1 (CE91St48_21890), thrA_2 (CE91St48_24530), CE91St48_29660.
  L-Homoserine <=> L-Aspartate 4-semialdehyde. L-Homoserine + NADP+ <=> L-Aspartate 4-semialdehyde + NADPH + H+ (R01775, EC 1.1.1.3). Catalysed by homoserine dehydrogenase: CE91St48_10660, CE91St48_20810, thrA_1, thrA_2, CE91St48_29660.
  (S)-Lactate <=> Pyruvate. (S)-Lactate + NAD+ <=> Pyruvate + NADH + H+ (R00703, EC 1.1.1.27). Catalysed by L-lactate dehydrogenase: ldh (CE91St48_32860).
  N-Succinyl-LL-2,6-diaminoheptanedioate <=> LL-2,6-Diaminoheptanedioate. N-Succinyl-LL-2,6-diaminoheptanedioate + H2O <=> Succinate + LL-2,6-Diaminoheptanedioate (R02734, EC 3.5.1.18). Catalysed by succinyl-diaminopimelate desuccinylase: CE91St48_02920, CE91St48_08150, CE91St48_10360, CE91St48_16610, CE91St48_23190, CE91St48_29370, CE91St48_30410, CE91St48_31770, CE91St48_38440, CE91St48_39360.
  LL-2,6-Diaminoheptanedioate <=> meso-2,6-Diaminoheptanedioate (R02735, EC 5.1.1.7). Catalysed by diaminopimelate epimerase: dapF (CE91St48_40240).
  meso-2,6-Diaminoheptanedioate <=> L-Lysine. meso-2,6-Diaminoheptanedioate <=> L-Lysine + CO2 (R00451, EC 4.1.1.20). Catalysed by diaminopimelate decarboxylase: CE91St48_23820, lysA (CE91St48_40250).
  L-Fuculose 1-phosphate <=> (S)-Lactaldehyde + Glycerone phosphate. L-Fuculose 1-phosphate <=> Glycerone phosphate + (S)-Lactaldehyde (R02262, EC 4.1.2.17). Catalysed by L-fuculose-phosphate aldolase: CE91St48_19030.
  Butanal <=> 1-Butanol. Butanal + NADH + H+ <=> 1-Butanol + NAD+ (R03544, EC 1.1.1.-). Catalysed by butanol dehydrogenase: bdhB (CE91St48_16950).
  Butanal <=> 1-Butanol. Butanal + NADPH + H+ <=> 1-Butanol + NADP+ (R03545, EC 1.1.1.-). Catalysed by butanol dehydrogenase: bdhB.
  D-Allose 6-phosphate <=> D-Allulose 6-phosphate (R09030, EC 5.3.1.6). Catalysed by ribose 5-phosphate isomerase B: rpiB.
  3-Hydroxy-3-(4-methylpent-3-en-1-yl)glutaryl-CoA <=> 7-Methyl-3-oxo-6-octenoyl-CoA. 3-Hydroxy-3-(4-methylpent-3-en-1-yl)glutaryl-CoA <=> 7-Methyl-3-oxo-6-octenoyl-CoA + Acetate (R08090, EC 4.1.3.4). Catalysed by hydroxymethylglutaryl-CoA lyase: CE91St48_07050, CE91St48_28940, yngG (CE91St48_33530).
  4-Hydroxyphenylglyoxylate <=> 4-Hydroxybenzaldehyde. 4-Hydroxyphenylglyoxylate <=> 4-Hydroxybenzaldehyde + CO2 (R02672, EC 4.1.1.7). Catalysed by benzoylformate decarboxylase: mdlC (CE91St48_08020).
  2-Aminoethylphosphonate <=> Phosphonoacetaldehyde. 2-Aminoethylphosphonate + Pyruvate <=> Phosphonoacetaldehyde + L-Alanine (R04152, EC 2.6.1.37). Catalysed by 2-aminoethylphosphonate-pyruvate transaminase: phnW (CE91St48_24890).
  O-Phospho-L-serine <=> 3-Phosphonooxypyruvate. O-Phospho-L-serine + 2-Oxoglutarate <=> 3-Phosphonooxypyruvate + L-Glutamate (R04173, EC 2.6.1.52). Catalysed by phosphoserine aminotransferase: CE91St48_25160.
  2,3,4,5-Tetrahydrodipicolinate <=> (2S,4S)-4-Hydroxy-2,3,4,5-tetrahydrodipicolinate. 2,3,4,5-Tetrahydrodipicolinate + NAD+ + H2O <=> (2S,4S)-4-Hydroxy-2,3,4,5-tetrahydrodipicolinate + NADH + H+ (R04198, EC 1.17.1.8). Catalysed by 4-hydroxy-tetrahydrodipicolinate reductase: dapB_1 (CE91St48_06100), dapB_2 (CE91St48_24710), dapB_3 (CE91St48_35110).
  2,3,4,5-Tetrahydrodipicolinate <=> (2S,4S)-4-Hydroxy-2,3,4,5-tetrahydrodipicolinate. 2,3,4,5-Tetrahydrodipicolinate + NADP+ + H2O <=> (2S,4S)-4-Hydroxy-2,3,4,5-tetrahydrodipicolinate + NADPH + H+ (R04199, EC 1.17.1.8). Catalysed by 4-hydroxy-tetrahydrodipicolinate reductase: dapB_1, dapB_2, dapB_3.
  2,3,4,5-Tetrahydrodipicolinate <=> N-Succinyl-2-L-amino-6-oxoheptanedioate. Succinyl-CoA + 2,3,4,5-Tetrahydrodipicolinate + H2O <=> CoA + N-Succinyl-2-L-amino-6-oxoheptanedioate (R04365, EC 2.3.1.117). Catalysed by 2,3,4,5-tetrahydropyridine-2,6-dicarboxylate N-succinyltransferase: dapD (CE91St48_35100).
  Chloroacetaldehyde <=> Chloroacetic acid. Chloroacetaldehyde + NAD+ + H2O <=> Chloroacetic acid + NADH + H+ (R05286, EC 1.2.1.3). Catalysed by aldehyde dehydrogenase (NAD+): CE91St48_32360.
  trans-3-Chloro-2-propene-1-ol <=> trans-3-Chloroallyl aldehyde. trans-3-Chloro-2-propene-1-ol + NAD+ <=> trans-3-Chloroallyl aldehyde + NADH + H+ (R05233, EC 1.1.1.1). Catalysed by alcohol dehydrogenase: CE91St48_18480.
  trans-3-Chloroallyl aldehyde <=> trans-3-Chloroacrylic acid. trans-3-Chloroallyl aldehyde + H2O <=> trans-3-Chloroacrylic acid + 2 H+ (R05237, EC 1.2.1.3). Catalysed by aldehyde dehydrogenase (NAD+): CE91St48_32360.
  cis-3-Chloro-2-propene-1-ol <=> cis-3-Chloroallyl aldehyde. cis-3-Chloro-2-propene-1-ol + NAD+ <=> cis-3-Chloroallyl aldehyde + NADH + H+ (R05234, EC 1.1.1.1). Catalysed by alcohol dehydrogenase: CE91St48_18480.
  cis-3-Chloroallyl aldehyde <=> cis-3-Chloroacrylic acid. cis-3-Chloroallyl aldehyde + H2O <=> cis-3-Chloroacrylic acid + 2 H+ (R05238, EC 1.2.1.3). Catalysed by aldehyde dehydrogenase (NAD+): CE91St48_32360.
  Phenylpropanoate <=> trans-Cinnamate. Phenylpropanoate + NAD+ <=> trans-Cinnamate + NADH + H+ (R02252, EC 1.3.1.31). Catalysed by 2-enoate reductase: fldZ (CE91St48_12780), CE91St48_37740.
  1-Hydroxymethylnaphthalene <=> 1-Naphthaldehyde. 1-Hydroxymethylnaphthalene + NAD+ <=> 1-Naphthaldehyde + NADH + H+ (R06917, EC 1.1.1.1). Catalysed by alcohol dehydrogenase: CE91St48_18480.
  (2-Naphthyl)methanol <=> 2-Naphthaldehyde. (2-Naphthyl)methanol + NAD+ <=> 2-Naphthaldehyde + NADH + H+ (R06927, EC 1.1.1.1). Catalysed by alcohol dehydrogenase: CE91St48_18480.
  2-Phenylacetamide <=> Phenylacetic acid. 2-Phenylacetamide + H2O <=> Phenylacetic acid + Ammonia (R02540, EC 3.5.1.4). Catalysed by amidase: gatA.
  alpha-Oxo-benzeneacetic acid <=> Benzaldehyde. alpha-Oxo-benzeneacetic acid <=> Benzaldehyde + CO2 (R01764, EC 4.1.1.7). Catalysed by benzoylformate decarboxylase: mdlC.
  3-Hydroxy-5-oxohexanoate <=> 3-Hydroxy-5-oxohexanoyl-CoA. 3-Hydroxy-5-oxohexanoate + Acetyl-CoA <=> 3-Hydroxy-5-oxohexanoyl-CoA + Acetate (R07832, EC 2.8.3.8). Catalysed by acetate CoA/acetoacetate CoA-transferase alpha subunit: CE91St48_07440; acetate CoA/acetoacetate CoA-transferase beta subunit: ctfB (CE91St48_07450).
  Benzamide <=> Benzoate. Benzamide + H2O <=> Benzoate + Ammonia (R05590, EC 3.5.1.4). Catalysed by amidase: gatA.
  2,4-Diamino-6-nitrotoluene <=> 2,4-Diamino-6-hydroxylaminotoluene (R08034, EC 1.2.7.1). Catalysed by pyruvate ferredoxin oxidoreductase alpha subunit: CE91St48_31610; pyruvate ferredoxin oxidoreductase beta subunit: CE91St48_31600; pyruvate ferredoxin oxidoreductase delta subunit: CE91St48_31620; pyruvate ferredoxin oxidoreductase gamma subunit: CE91St48_31630.
  2,6-Dihydroxybenzoate <=> Resorcinol. 2,6-Dihydroxybenzoate <=> Resorcinol + CO2 (R11353, EC 4.1.1.103). Catalysed by gamma-resorcylate decarboxylase: CE91St48_26700.

[Modules complete in this genome]
  Phosphate acetyltransferase-acetate kinase pathway, acetyl-CoA => acetate (M00579)
